modelKMX_PH20 (edkerk/pcSecYeastSpecies): Reactions with no subsystem (part 52 of 106)
Organism: an organism or community that the file does not name
17129 reactions and 738 genes.

11413. r_0975_complex_formation
   KLMA 80200 folding => r 0975 complex  (cytoplasm)

11414. r_0977_1_complex_formation
   KLMA 60162 folding => r 0977 1 complex  (cytoplasm)

11415. r_0977_2_complex_formation
   KLMA 30254 folding => r 0977 2 complex  (cytoplasm)

11416. r_0978_complex_formation
   KLMA 80113 folding => r 0978 complex  (cytoplasm)

11417. r_0979_complex_formation
   KLMA 80113 folding => r 0979 complex  (cytoplasm)

11418. r_0980_2_fwd_complex_formation
   KLMA 20832 folding => r 0980 2 fwd complex  (cytoplasm)

11419. r_0980_2_rvs_complex_formation
   KLMA 20832 folding => r 0980 2 rvs complex  (cytoplasm)

11420. r_0980_3_fwd_complex_formation
   KLMA 50636 folding => r 0980 3 fwd complex  (cytoplasm)

11421. r_0980_3_rvs_complex_formation
   KLMA 50636 folding => r 0980 3 rvs complex  (cytoplasm)

11422. r_0981_complex_formation
   KLMA 60514 folding => r 0981 complex  (cytoplasm)

11423. r_0982_2_complex_formation
   KLMA 20831 folding => r 0982 2 complex  (cytoplasm)

11424. r_0982_3_complex_formation
   KLMA 50635 folding => r 0982 3 complex  (cytoplasm)

11425. r_0983_fwd_complex_formation
   KLMA 40526 folding => r 0983 fwd complex  (cytoplasm)

11426. r_0983_rvs_complex_formation
   KLMA 40526 folding => r 0983 rvs complex  (cytoplasm)

11427. r_0984_fwd_complex_formation
   KLMA 40526 folding => r 0984 fwd complex  (cytoplasm)

11428. r_0984_rvs_complex_formation
   KLMA 40526 folding => r 0984 rvs complex  (cytoplasm)

11429. r_0988_complex_formation
   KLMA 10488 folding => r 0988 complex  (cytoplasm)

11430. r_0989_1_fwd_complex_formation
   KLMA 30111 folding => r 0989 1 fwd complex  (cytoplasm)

11431. r_0989_1_rvs_complex_formation
   KLMA 30111 folding => r 0989 1 rvs complex  (cytoplasm)

11432. r_0990_complex_formation
   KLMA 70193 folding => r 0990 complex  (cytoplasm)

11433. r_0991_1_complex_formation
   KLMA 30111 folding => r 0991 1 complex  (cytoplasm)

11434. r_0997_complex_formation
   KLMA 10488 folding => r 0997 complex  (cytoplasm)

11435. r_0998_complex_formation
   KLMA 10488 folding => r 0998 complex  (cytoplasm)

11436. r_0999_complex_formation
   KLMA 10488 folding => r 0999 complex  (cytoplasm)

11437. r_1000_complex_formation
   KLMA 10481 folding => r 1000 complex  (cytoplasm)

11438. r_1001_1_fwd_complex_formation
   KLMA 30111 folding => r 1001 1 fwd complex  (cytoplasm)

11439. r_1001_1_rvs_complex_formation
   KLMA 30111 folding => r 1001 1 rvs complex  (cytoplasm)

11440. r_1008_1_complex_formation
   KLMA 60087 folding => r 1008 1 complex  (cytoplasm)

11441. r_1009_1_complex_formation
   KLMA 60087 folding => r 1009 1 complex  (cytoplasm)

11442. r_1011_1_fwd_complex_formation
   KLMA 60087 folding => r 1011 1 fwd complex  (cytoplasm)

11443. r_1011_1_rvs_complex_formation
   KLMA 60087 folding => r 1011 1 rvs complex  (cytoplasm)

11444. r_1012_1_fwd_complex_formation
   KLMA 60087 folding => r 1012 1 fwd complex  (cytoplasm)

11445. r_1012_1_rvs_complex_formation
   KLMA 60087 folding => r 1012 1 rvs complex  (cytoplasm)

11446. r_1013_1_fwd_complex_formation
   KLMA 60087 folding => r 1013 1 fwd complex  (cytoplasm)

11447. r_1013_1_rvs_complex_formation
   KLMA 60087 folding => r 1013 1 rvs complex  (cytoplasm)

11448. r_1014_1_fwd_complex_formation
   KLMA 60087 folding => r 1014 1 fwd complex  (cytoplasm)

11449. r_1014_1_rvs_complex_formation
   KLMA 60087 folding => r 1014 1 rvs complex  (cytoplasm)

11450. r_1018_complex_formation
   KLMA 10513 folding => r 1018 complex  (cytoplasm)

11451. r_1019_complex_formation
   KLMA 30650 folding => r 1019 complex  (cytoplasm)

11452. r_1020_1_fwd_complex_formation
   KLMA 60378 folding => r 1020 1 fwd complex  (cytoplasm)

11453. r_1020_1_rvs_complex_formation
   KLMA 60378 folding => r 1020 1 rvs complex  (cytoplasm)

11454. r_1020_2_fwd_complex_formation
   KLMA 20276 folding => r 1020 2 fwd complex  (cytoplasm)

11455. r_1020_2_rvs_complex_formation
   KLMA 20276 folding => r 1020 2 rvs complex  (cytoplasm)

11456. r_1021_1_fwd_complex_formation
   KLMA 40102 folding => r 1021 1 fwd complex  (cytoplasm)

11457. r_1021_1_rvs_complex_formation
   KLMA 40102 folding => r 1021 1 rvs complex  (cytoplasm)

11458. r_1021_2_fwd_complex_formation
   KLMA 40220 folding => r 1021 2 fwd complex  (cytoplasm)

11459. r_1021_2_rvs_complex_formation
   KLMA 40220 folding => r 1021 2 rvs complex  (cytoplasm)

11460. r_1021_3_fwd_complex_formation
   KLMA 80306 folding => r 1021 3 fwd complex  (cytoplasm)

11461. r_1021_3_rvs_complex_formation
   KLMA 80306 folding => r 1021 3 rvs complex  (cytoplasm)

11462. r_1021_6_fwd_complex_formation
   KLMA 50315 folding => r 1021 6 fwd complex  (cytoplasm)

11463. r_1021_6_rvs_complex_formation
   KLMA 50315 folding => r 1021 6 rvs complex  (cytoplasm)

11464. r_1026_complex_formation
   KLMA 20290 folding => r 1026 complex  (cytoplasm)

11465. r_1027_complex_formation
   KLMA 30526 folding => r 1027 complex  (cytoplasm)

11466. r_1031_complex_formation
   KLMA 30250 folding => r 1031 complex  (cytoplasm)

11467. r_1032_complex_formation
   KLMA 20181 folding => r 1032 complex  (cytoplasm)

11468. r_1033_complex_formation
   KLMA 40115 folding => r 1033 complex  (cytoplasm)

11469. r_1034_complex_formation
   KLMA 40115 folding => r 1034 complex  (cytoplasm)

11470. r_1037_1_complex_formation
   KLMA 30709 folding => r 1037 1 complex  (cytoplasm)

11471. r_1040_1_fwd_complex_formation
   KLMA 20153 folding => r 1040 1 fwd complex  (cytoplasm)

11472. r_1040_1_rvs_complex_formation
   KLMA 20153 folding => r 1040 1 rvs complex  (cytoplasm)

11473. r_1040_3_fwd_complex_formation
   KLMA 20259 folding => r 1040 3 fwd complex  (cytoplasm)

11474. r_1040_3_rvs_complex_formation
   KLMA 20259 folding => r 1040 3 rvs complex  (cytoplasm)

11475. r_1040_4_fwd_complex_formation
   KLMA 50151 folding => r 1040 4 fwd complex  (cytoplasm)

11476. r_1040_4_rvs_complex_formation
   KLMA 50151 folding => r 1040 4 rvs complex  (cytoplasm)

11477. r_1054_complex_formation
   KLMA 20246 folding => r 1054 complex  (cytoplasm)

11478. r_1055_fwd_complex_formation
   KLMA 50036 folding => r 1055 fwd complex  (cytoplasm)

11479. r_1055_rvs_complex_formation
   KLMA 50036 folding => r 1055 rvs complex  (cytoplasm)

11480. r_1056_1_complex_formation
   KLMA 10752 folding => r 1056 1 complex  (cytoplasm)

11481. r_1057_1_complex_formation
   KLMA 10752 folding => r 1057 1 complex  (cytoplasm)

11482. r_1058_complex_formation
   KLMA 10752 folding => r 1058 complex  (cytoplasm)

11483. r_1060_complex_formation
   KLMA 40418 folding => r 1060 complex  (cytoplasm)

11484. r_1063_fwd_complex_formation
   KLMA 40426 folding => r 1063 fwd complex  (cytoplasm)

11485. r_1063_rvs_complex_formation
   KLMA 40426 folding => r 1063 rvs complex  (cytoplasm)

11486. r_1064_fwd_complex_formation
   KLMA 40426 folding => r 1064 fwd complex  (cytoplasm)

11487. r_1064_rvs_complex_formation
   KLMA 40426 folding => r 1064 rvs complex  (cytoplasm)

11488. r_1069_complex_formation
   KLMA 60469 folding => r 1069 complex  (cytoplasm)

11489. r_1071_fwd_complex_formation
   KLMA 50488 folding => r 1071 fwd complex  (cytoplasm)

11490. r_1071_rvs_complex_formation
   KLMA 50488 folding => r 1071 rvs complex  (cytoplasm)

11491. r_1072_1_fwd_complex_formation
   KLMA 30099 folding => r 1072 1 fwd complex  (cytoplasm)

11492. r_1072_1_rvs_complex_formation
   KLMA 30099 folding => r 1072 1 rvs complex  (cytoplasm)

11493. r_1072_2_fwd_complex_formation
   KLMA 80051 folding => r 1072 2 fwd complex  (cytoplasm)

11494. r_1072_2_rvs_complex_formation
   KLMA 80051 folding => r 1072 2 rvs complex  (cytoplasm)

11495. r_1073_1_complex_formation
   KLMA 50608 folding => r 1073 1 complex  (cytoplasm)

11496. r_1074_1_complex_formation
   KLMA 50608 folding => r 1074 1 complex  (cytoplasm)

11497. r_1075_1_fwd_complex_formation
   KLMA 50328 folding => r 1075 1 fwd complex  (cytoplasm)

11498. r_1075_1_rvs_complex_formation
   KLMA 50328 folding => r 1075 1 rvs complex  (cytoplasm)

11499. r_1075_2_fwd_complex_formation
   KLMA 20827 folding => r 1075 2 fwd complex  (cytoplasm)

11500. r_1075_2_rvs_complex_formation
   KLMA 20827 folding => r 1075 2 rvs complex  (cytoplasm)

11501. r_1075_3_fwd_complex_formation
   KLMA 20834 folding => r 1075 3 fwd complex  (cytoplasm)

11502. r_1075_3_rvs_complex_formation
   KLMA 20834 folding => r 1075 3 rvs complex  (cytoplasm)

11503. r_1075_4_fwd_complex_formation
   KLMA 80318 folding => r 1075 4 fwd complex  (cytoplasm)

11504. r_1075_4_rvs_complex_formation
   KLMA 80318 folding => r 1075 4 rvs complex  (cytoplasm)

11505. r_1077_fwd_complex_formation
   KLMA 20377 folding => r 1077 fwd complex  (cytoplasm)

11506. r_1077_rvs_complex_formation
   KLMA 20377 folding => r 1077 rvs complex  (cytoplasm)

11507. r_1078_fwd_complex_formation
   KLMA 20377 folding => r 1078 fwd complex  (cytoplasm)

11508. r_1078_rvs_complex_formation
   KLMA 20377 folding => r 1078 rvs complex  (cytoplasm)

11509. r_1079_fwd_complex_formation
   KLMA 20377 folding => r 1079 fwd complex  (cytoplasm)

11510. r_1079_rvs_complex_formation
   KLMA 20377 folding => r 1079 rvs complex  (cytoplasm)

11511. r_1080_fwd_complex_formation
   KLMA 20377 folding => r 1080 fwd complex  (cytoplasm)

11512. r_1080_rvs_complex_formation
   KLMA 20377 folding => r 1080 rvs complex  (cytoplasm)

11513. r_1082_1_fwd_complex_formation
   KLMA 50328 folding => r 1082 1 fwd complex  (cytoplasm)

11514. r_1082_1_rvs_complex_formation
   KLMA 50328 folding => r 1082 1 rvs complex  (cytoplasm)

11515. r_1082_2_fwd_complex_formation
   KLMA 20827 folding => r 1082 2 fwd complex  (cytoplasm)

11516. r_1082_2_rvs_complex_formation
   KLMA 20827 folding => r 1082 2 rvs complex  (cytoplasm)

11517. r_1082_3_fwd_complex_formation
   KLMA 20834 folding => r 1082 3 fwd complex  (cytoplasm)

11518. r_1082_3_rvs_complex_formation
   KLMA 20834 folding => r 1082 3 rvs complex  (cytoplasm)

11519. r_1082_4_fwd_complex_formation
   KLMA 80318 folding => r 1082 4 fwd complex  (cytoplasm)

11520. r_1082_4_rvs_complex_formation
   KLMA 80318 folding => r 1082 4 rvs complex  (cytoplasm)

11521. r_1083_4_fwd_complex_formation
   KLMA 10742 folding => r 1083 4 fwd complex  (cytoplasm)

11522. r_1083_4_rvs_complex_formation
   KLMA 10742 folding => r 1083 4 rvs complex  (cytoplasm)

11523. r_1083_5_fwd_complex_formation
   KLMA 20672 folding => r 1083 5 fwd complex  (cytoplasm)

11524. r_1083_5_rvs_complex_formation
   KLMA 20672 folding => r 1083 5 rvs complex  (cytoplasm)

11525. r_1084_1_fwd_complex_formation
   KLMA 40102 folding => r 1084 1 fwd complex  (cytoplasm)

11526. r_1084_1_rvs_complex_formation
   KLMA 40102 folding => r 1084 1 rvs complex  (cytoplasm)

11527. r_1084_2_fwd_complex_formation
   KLMA 40220 folding => r 1084 2 fwd complex  (cytoplasm)

11528. r_1084_2_rvs_complex_formation
   KLMA 40220 folding => r 1084 2 rvs complex  (cytoplasm)

11529. r_1084_3_fwd_complex_formation
   KLMA 80306 folding => r 1084 3 fwd complex  (cytoplasm)

11530. r_1084_3_rvs_complex_formation
   KLMA 80306 folding => r 1084 3 rvs complex  (cytoplasm)

11531. r_1084_5_fwd_complex_formation
   KLMA 80339 folding => r 1084 5 fwd complex  (cytoplasm)

11532. r_1084_5_rvs_complex_formation
   KLMA 80339 folding => r 1084 5 rvs complex  (cytoplasm)

11533. r_1084_6_fwd_complex_formation
   KLMA 60425 folding => r 1084 6 fwd complex  (cytoplasm)

11534. r_1084_6_rvs_complex_formation
   KLMA 60425 folding => r 1084 6 rvs complex  (cytoplasm)

11535. r_1089_complex_formation
   KLMA 50619 folding => r 1089 complex  (cytoplasm)

11536. r_1090_1_complex_formation
   KLMA 10464 folding => r 1090 1 complex  (cytoplasm)

11537. r_1090_2_complex_formation
   KLMA 20781 folding => r 1090 2 complex  (cytoplasm)

11538. r_1090_4_complex_formation
   KLMA 40153 folding => r 1090 4 complex  (cytoplasm)

11539. r_1091_4_fwd_complex_formation
   KLMA 10742 folding => r 1091 4 fwd complex  (cytoplasm)

11540. r_1091_4_rvs_complex_formation
   KLMA 10742 folding => r 1091 4 rvs complex  (cytoplasm)

11541. r_1091_5_fwd_complex_formation
   KLMA 20672 folding => r 1091 5 fwd complex  (cytoplasm)

11542. r_1091_5_rvs_complex_formation
   KLMA 20672 folding => r 1091 5 rvs complex  (cytoplasm)

11543. r_1092_4_fwd_complex_formation
   KLMA 10742 folding => r 1092 4 fwd complex  (cytoplasm)

11544. r_1092_4_rvs_complex_formation
   KLMA 10742 folding => r 1092 4 rvs complex  (cytoplasm)

11545. r_1092_5_fwd_complex_formation
   KLMA 20672 folding => r 1092 5 fwd complex  (cytoplasm)

11546. r_1092_5_rvs_complex_formation
   KLMA 20672 folding => r 1092 5 rvs complex  (cytoplasm)

11547. r_1093_4_fwd_complex_formation
   KLMA 10742 folding => r 1093 4 fwd complex  (cytoplasm)

11548. r_1093_4_rvs_complex_formation
   KLMA 10742 folding => r 1093 4 rvs complex  (cytoplasm)

11549. r_1093_5_fwd_complex_formation
   KLMA 20672 folding => r 1093 5 fwd complex  (cytoplasm)

11550. r_1093_5_rvs_complex_formation
   KLMA 20672 folding => r 1093 5 rvs complex  (cytoplasm)

11551. r_1094_4_fwd_complex_formation
   KLMA 10742 folding => r 1094 4 fwd complex  (cytoplasm)

11552. r_1094_4_rvs_complex_formation
   KLMA 10742 folding => r 1094 4 rvs complex  (cytoplasm)

11553. r_1094_5_fwd_complex_formation
   KLMA 20672 folding => r 1094 5 fwd complex  (cytoplasm)

11554. r_1094_5_rvs_complex_formation
   KLMA 20672 folding => r 1094 5 rvs complex  (cytoplasm)

11555. r_1096_1_fwd_complex_formation
   KLMA 50229 folding => r 1096 1 fwd complex  (cytoplasm)

11556. r_1096_1_rvs_complex_formation
   KLMA 50229 folding => r 1096 1 rvs complex  (cytoplasm)

11557. r_1096_2_fwd_complex_formation
   KLMA 60464 folding => r 1096 2 fwd complex  (cytoplasm)

11558. r_1096_2_rvs_complex_formation
   KLMA 60464 folding => r 1096 2 rvs complex  (cytoplasm)

11559. r_1099_complex_formation
   KLMA 70127 folding => r 1099 complex  (cytoplasm)

11560. r_1100_complex_formation
   KLMA 70127 folding => r 1100 complex  (cytoplasm)

11561. r_1101_2_complex_formation
   KLMA 30211 folding => r 1101 2 complex  (cytoplasm)

11562. r_1104_complex_formation
   KLMA 40191 folding => r 1104 complex  (cytoplasm)

11563. r_1105_complex_formation
   KLMA 80312 folding => r 1105 complex  (cytoplasm)

11564. r_1106_1_complex_formation
   KLMA 40122 folding => r 1106 1 complex  (cytoplasm)

11565. r_1107_1_complex_formation
   KLMA 10483 folding => r 1107 1 complex  (cytoplasm)

11566. r_1108_1_complex_formation
   KLMA 20493 folding => r 1108 1 complex  (cytoplasm)

11567. r_1108_2_complex_formation
   KLMA 60301 folding => r 1108 2 complex  (cytoplasm)

11568. r_1110_2_complex_formation
   KLMA 10524 folding => r 1110 2 complex  (cytoplasm)

11569. r_1111_2_complex_formation
   KLMA 60476 folding => r 1111 2 complex  (cytoplasm)

11570. r_1113_1_complex_formation
   KLMA 10670 folding => r 1113 1 complex  (cytoplasm)

11571. r_1119_fwd_complex_formation
   KLMA 70371 folding => r 1119 fwd complex  (cytoplasm)

11572. r_1119_rvs_complex_formation
   KLMA 70371 folding => r 1119 rvs complex  (cytoplasm)

11573. r_1120_2_fwd_complex_formation
   KLMA 70102 folding => r 1120 2 fwd complex  (cytoplasm)

11574. r_1120_2_rvs_complex_formation
   KLMA 70102 folding => r 1120 2 rvs complex  (cytoplasm)

11575. r_1121_2_complex_formation
   KLMA 60413 folding => r 1121 2 complex  (cytoplasm)

11576. r_1121_3_complex_formation
   KLMA 60415 folding => r 1121 3 complex  (cytoplasm)

11577. r_1122_complex_formation
   KLMA 50536 folding => r 1122 complex  (cytoplasm)

11578. r_1124_1_fwd_complex_formation
   KLMA 60286 folding => r 1124 1 fwd complex  (cytoplasm)

11579. r_1124_1_rvs_complex_formation
   KLMA 60286 folding => r 1124 1 rvs complex  (cytoplasm)

11580. r_1124_2_fwd_complex_formation
   KLMA 80178 folding => r 1124 2 fwd complex  (cytoplasm)

11581. r_1124_2_rvs_complex_formation
   KLMA 80178 folding => r 1124 2 rvs complex  (cytoplasm)

11582. r_1125_1_fwd_complex_formation
   KLMA 60286 folding => r 1125 1 fwd complex  (cytoplasm)

11583. r_1125_1_rvs_complex_formation
   KLMA 60286 folding => r 1125 1 rvs complex  (cytoplasm)

11584. r_1125_2_fwd_complex_formation
   KLMA 80178 folding => r 1125 2 fwd complex  (cytoplasm)

11585. r_1125_2_rvs_complex_formation
   KLMA 80178 folding => r 1125 2 rvs complex  (cytoplasm)

11586. r_1126_complex_formation
   KLMA 30250 folding => r 1126 complex  (cytoplasm)

11587. r_1127_complex_formation
   KLMA 50217 folding => r 1127 complex  (cytoplasm)

11588. r_1129_2_complex_formation
   KLMA 20637 folding => r 1129 2 complex  (cytoplasm)

11589. r_1130_2_complex_formation
   KLMA 20637 folding => r 1130 2 complex  (cytoplasm)

11590. r_1131_1_fwd_complex_formation
   KLMA 20354 folding => r 1131 1 fwd complex  (cytoplasm)

11591. r_1131_1_rvs_complex_formation
   KLMA 20354 folding => r 1131 1 rvs complex  (cytoplasm)

11592. r_1131_2_fwd_complex_formation
   KLMA 80406 folding => r 1131 2 fwd complex  (cytoplasm)

11593. r_1131_2_rvs_complex_formation
   KLMA 80406 folding => r 1131 2 rvs complex  (cytoplasm)

11594. r_1136_1_fwd_complex_formation
   KLMA 40102 folding => r 1136 1 fwd complex  (cytoplasm)

11595. r_1136_1_rvs_complex_formation
   KLMA 40102 folding => r 1136 1 rvs complex  (cytoplasm)

11596. r_1136_2_fwd_complex_formation
   KLMA 40220 folding => r 1136 2 fwd complex  (cytoplasm)

11597. r_1136_2_rvs_complex_formation
   KLMA 40220 folding => r 1136 2 rvs complex  (cytoplasm)

11598. r_1136_3_fwd_complex_formation
   KLMA 80306 folding => r 1136 3 fwd complex  (cytoplasm)

11599. r_1136_3_rvs_complex_formation
   KLMA 80306 folding => r 1136 3 rvs complex  (cytoplasm)

11600. r_1136_6_fwd_complex_formation
   KLMA 50315 folding => r 1136 6 fwd complex  (cytoplasm)

11601. r_1136_6_rvs_complex_formation
   KLMA 50315 folding => r 1136 6 rvs complex  (cytoplasm)

11602. r_1137_complex_formation
   KLMA 40053 folding => r 1137 complex  (cytoplasm)

11603. r_1138_3_complex_formation
   KLMA 60439 folding => r 1138 3 complex  (cytoplasm)

11604. r_1139_3_complex_formation
   KLMA 60439 folding => r 1139 3 complex  (cytoplasm)

11605. r_1141_1_fwd_complex_formation
   KLMA 30088 folding => r 1141 1 fwd complex  (cytoplasm)

11606. r_1141_1_rvs_complex_formation
   KLMA 30088 folding => r 1141 1 rvs complex  (cytoplasm)

11607. r_1141_2_fwd_complex_formation
   KLMA 70312 folding => r 1141 2 fwd complex  (cytoplasm)

11608. r_1141_2_rvs_complex_formation
   KLMA 70312 folding => r 1141 2 rvs complex  (cytoplasm)

11609. r_1142_complex_formation
   KLMA 60279 folding => r 1142 complex  (cytoplasm)

11610. r_1143_complex_formation
   KLMA 30203 folding => r 1143 complex  (cytoplasm)

11611. r_1144_complex_formation
   KLMA 30203 folding => r 1144 complex  (cytoplasm)

11612. r_1145_1_complex_formation
   KLMA 40102 folding => r 1145 1 complex  (cytoplasm)

11613. r_1145_2_complex_formation
   KLMA 40220 folding => r 1145 2 complex  (cytoplasm)

11614. r_1145_3_complex_formation
   KLMA 80306 folding => r 1145 3 complex  (cytoplasm)

11615. r_1145_6_complex_formation
   KLMA 50315 folding => r 1145 6 complex  (cytoplasm)

11616. r_1146_1_complex_formation
   KLMA 40102 folding => r 1146 1 complex  (cytoplasm)

11617. r_1146_2_complex_formation
   KLMA 40220 folding => r 1146 2 complex  (cytoplasm)

11618. r_1146_3_complex_formation
   KLMA 80306 folding => r 1146 3 complex  (cytoplasm)

11619. r_1146_6_complex_formation
   KLMA 50315 folding => r 1146 6 complex  (cytoplasm)

11620. r_1147_complex_formation
   KLMA 80339 folding => r 1147 complex  (cytoplasm)

11621. r_1148_1_complex_formation
   KLMA 40102 folding => r 1148 1 complex  (cytoplasm)

11622. r_1148_2_complex_formation
   KLMA 40220 folding => r 1148 2 complex  (cytoplasm)

11623. r_1148_3_complex_formation
   KLMA 80306 folding => r 1148 3 complex  (cytoplasm)

11624. r_1148_6_complex_formation
   KLMA 50315 folding => r 1148 6 complex  (cytoplasm)

11625. r_1149_1_complex_formation
   KLMA 40102 folding => r 1149 1 complex  (cytoplasm)

11626. r_1149_2_complex_formation
   KLMA 40220 folding => r 1149 2 complex  (cytoplasm)

11627. r_1149_3_complex_formation
   KLMA 80306 folding => r 1149 3 complex  (cytoplasm)

11628. r_1149_6_complex_formation
   KLMA 50315 folding => r 1149 6 complex  (cytoplasm)

11629. r_1150_complex_formation
   KLMA 80339 folding => r 1150 complex  (cytoplasm)

11630. r_1151_fwd_complex_formation
   KLMA 20256 folding => r 1151 fwd complex  (cytoplasm)

11631. r_1151_rvs_complex_formation
   KLMA 20256 folding => r 1151 rvs complex  (cytoplasm)

11632. r_1153_complex_formation
   KLMA 40523 folding => r 1153 complex  (cytoplasm)

11633. r_1154_complex_formation
   KLMA 60412 folding => r 1154 complex  (cytoplasm)

11634. r_1156_complex_formation
   KLMA 30295 folding => r 1156 complex  (cytoplasm)

11635. r_1157_1_complex_formation
   KLMA 50258 folding => r 1157 1 complex  (cytoplasm)

11636. r_1157_2_complex_formation
   KLMA 50193 folding => r 1157 2 complex  (cytoplasm)

11637. r_1158_fwd_complex_formation
   KLMA 80142 folding => r 1158 fwd complex  (cytoplasm)

11638. r_1158_rvs_complex_formation
   KLMA 80142 folding => r 1158 rvs complex  (cytoplasm)

11639. r_1159_1_fwd_complex_formation
   KLMA 10458 folding => r 1159 1 fwd complex  (cytoplasm)

11640. r_1159_1_rvs_complex_formation
   KLMA 10458 folding => r 1159 1 rvs complex  (cytoplasm)

11641. r_1159_2_fwd_complex_formation
   KLMA 10592 folding => r 1159 2 fwd complex  (cytoplasm)

11642. r_1159_2_rvs_complex_formation
   KLMA 10592 folding => r 1159 2 rvs complex  (cytoplasm)

11643. r_1160_complex_formation
   KLMA 10783 folding => r 1160 complex  (cytoplasm)

11644. r_1161_complex_formation
   KLMA 10783 folding => r 1161 complex  (cytoplasm)

11645. r_1163_complex_formation
   KLMA 30295 folding => r 1163 complex  (cytoplasm)

11646. r_1164_complex_formation
   KLMA 30295 folding => r 1164 complex  (cytoplasm)

11647. r_1165_complex_formation
   KLMA 30295 folding => r 1165 complex  (cytoplasm)

11648. r_1167_1_fwd_complex_formation
   KLMA 30577 folding => r 1167 1 fwd complex  (cytoplasm)

11649. r_1167_1_rvs_complex_formation
   KLMA 30577 folding => r 1167 1 rvs complex  (cytoplasm)

11650. r_1167_2_fwd_complex_formation
   KLMA 40310 folding => r 1167 2 fwd complex  (cytoplasm)

11651. r_1167_2_rvs_complex_formation
   KLMA 40310 folding => r 1167 2 rvs complex  (cytoplasm)

11652. r_1168_fwd_complex_formation
   KLMA 30577 folding => r 1168 fwd complex  (cytoplasm)

11653. r_1168_rvs_complex_formation
   KLMA 30577 folding => r 1168 rvs complex  (cytoplasm)

11654. r_1169_complex_formation
   KLMA 30398 folding => r 1169 complex  (cytoplasm)

11655. r_1170_complex_formation
   KLMA 30009 folding => r 1170 complex  (cytoplasm)

11656. r_1171_fwd_complex_formation
   KLMA 70371 folding => r 1171 fwd complex  (cytoplasm)

11657. r_1171_rvs_complex_formation
   KLMA 70371 folding => r 1171 rvs complex  (cytoplasm)

11658. r_1172_1_complex_formation
   KLMA 60131 folding => r 1172 1 complex  (cytoplasm)

11659. r_1175_1_fwd_complex_formation
   KLMA 30088 folding => r 1175 1 fwd complex  (cytoplasm)

11660. r_1175_1_rvs_complex_formation
   KLMA 30088 folding => r 1175 1 rvs complex  (cytoplasm)

11661. r_1175_2_fwd_complex_formation
   KLMA 70312 folding => r 1175 2 fwd complex  (cytoplasm)

11662. r_1175_2_rvs_complex_formation
   KLMA 70312 folding => r 1175 2 rvs complex  (cytoplasm)

11663. r_1180_2_complex_formation
   KLMA 80301 folding => r 1180 2 complex  (cytoplasm)

11664. r_1183_complex_formation
   KLMA 20604 folding => r 1183 complex  (cytoplasm)

11665. r_1184_complex_formation
   KLMA 20604 folding => r 1184 complex  (cytoplasm)

11666. r_1185_fwd_complex_formation
   KLMA 40301 folding => r 1185 fwd complex  (cytoplasm)

11667. r_1185_rvs_complex_formation
   KLMA 40301 folding => r 1185 rvs complex  (cytoplasm)

11668. r_1186_complex_formation
   KLMA 20288 folding => r 1186 complex  (cytoplasm)

11669. r_1187_complex_formation
   KLMA 70044 folding => r 1187 complex  (cytoplasm)

11670. r_1188_fwd_complex_formation
   KLMA 60423 folding => r 1188 fwd complex  (cytoplasm)

11671. r_1188_rvs_complex_formation
   KLMA 60423 folding => r 1188 rvs complex  (cytoplasm)

11672. r_1189_complex_formation
   KLMA 30009 folding => r 1189 complex  (cytoplasm)

11673. r_1190_fwd_complex_formation
   KLMA 10683 folding => r 1190 fwd complex  (cytoplasm)

11674. r_1190_rvs_complex_formation
   KLMA 10683 folding => r 1190 rvs complex  (cytoplasm)

11675. r_1195_complex_formation
   KLMA 30024 folding => r 1195 complex  (cytoplasm)

11676. r_1196_complex_formation
   KLMA 30024 folding => r 1196 complex  (cytoplasm)

11677. r_1197_complex_formation
   KLMA 10677 folding => r 1197 complex  (cytoplasm)

11678. r_1201_1_complex_formation
   KLMA 30602 folding => r 1201 1 complex  (cytoplasm)

11679. r_1201_2_complex_formation
   KLMA 50533 folding => r 1201 2 complex  (cytoplasm)

11680. r_1202_complex_formation
   KLMA 60075 folding => r 1202 complex  (cytoplasm)

11681. r_1205_1_complex_formation
   KLMA 50315 folding => r 1205 1 complex  (cytoplasm)

11682. r_1206_1_complex_formation
   KLMA 50315 folding => r 1206 1 complex  (cytoplasm)

11683. r_1207_fwd_complex_formation
   KLMA 40290 folding => r 1207 fwd complex  (cytoplasm)

11684. r_1207_rvs_complex_formation
   KLMA 40290 folding => r 1207 rvs complex  (cytoplasm)

11685. r_1208_fwd_complex_formation
   KLMA 40290 folding => r 1208 fwd complex  (cytoplasm)

11686. r_1208_rvs_complex_formation
   KLMA 40290 folding => r 1208 rvs complex  (cytoplasm)

11687. r_1211_complex_formation
   KLMA 70371 folding => r 1211 complex  (cytoplasm)

11688. r_1212_fwd_complex_formation
   KLMA 70371 folding => r 1212 fwd complex  (cytoplasm)

11689. r_1212_rvs_complex_formation
   KLMA 70371 folding => r 1212 rvs complex  (cytoplasm)

11690. r_1217_fwd_complex_formation
   KLMA 80317 folding => r 1217 fwd complex  (cytoplasm)

11691. r_1217_rvs_complex_formation
   KLMA 80317 folding => r 1217 rvs complex  (cytoplasm)

11692. r_1510_3_fwd_complex_formation
   KLMA 20459 folding => r 1510 3 fwd complex  (cytoplasm)

11693. r_1510_3_rvs_complex_formation
   KLMA 20459 folding => r 1510 3 rvs complex  (cytoplasm)

11694. r_1510_4_fwd_complex_formation
   KLMA 80367 folding => r 1510 4 fwd complex  (cytoplasm)

11695. r_1510_4_rvs_complex_formation
   KLMA 80367 folding => r 1510 4 rvs complex  (cytoplasm)

11696. r_1510_5_fwd_complex_formation
   KLMA 50592 folding => r 1510 5 fwd complex  (cytoplasm)

11697. r_1510_5_rvs_complex_formation
   KLMA 50592 folding => r 1510 5 rvs complex  (cytoplasm)

11698. r_1511_4_fwd_complex_formation
   KLMA 20459 folding => r 1511 4 fwd complex  (cytoplasm)

11699. r_1511_4_rvs_complex_formation
   KLMA 20459 folding => r 1511 4 rvs complex  (cytoplasm)

11700. r_1511_5_fwd_complex_formation
   KLMA 80367 folding => r 1511 5 fwd complex  (cytoplasm)

11701. r_1511_5_rvs_complex_formation
   KLMA 80367 folding => r 1511 5 rvs complex  (cytoplasm)

11702. r_1511_6_fwd_complex_formation
   KLMA 50592 folding => r 1511 6 fwd complex  (cytoplasm)

11703. r_1511_6_rvs_complex_formation
   KLMA 50592 folding => r 1511 6 rvs complex  (cytoplasm)

11704. r_1512_4_fwd_complex_formation
   KLMA 20459 folding => r 1512 4 fwd complex  (cytoplasm)

11705. r_1512_4_rvs_complex_formation
   KLMA 20459 folding => r 1512 4 rvs complex  (cytoplasm)

11706. r_1512_5_fwd_complex_formation
   KLMA 80367 folding => r 1512 5 fwd complex  (cytoplasm)

11707. r_1512_5_rvs_complex_formation
   KLMA 80367 folding => r 1512 5 rvs complex  (cytoplasm)

11708. r_1512_6_fwd_complex_formation
   KLMA 50592 folding => r 1512 6 fwd complex  (cytoplasm)

11709. r_1512_6_rvs_complex_formation
   KLMA 50592 folding => r 1512 6 rvs complex  (cytoplasm)

11710. r_1517_4_fwd_complex_formation
   KLMA 20459 folding => r 1517 4 fwd complex  (cytoplasm)

11711. r_1517_4_rvs_complex_formation
   KLMA 20459 folding => r 1517 4 rvs complex  (cytoplasm)

11712. r_1517_5_fwd_complex_formation
   KLMA 80367 folding => r 1517 5 fwd complex  (cytoplasm)

11713. r_1517_5_rvs_complex_formation
   KLMA 80367 folding => r 1517 5 rvs complex  (cytoplasm)

11714. r_1517_6_fwd_complex_formation
   KLMA 50592 folding => r 1517 6 fwd complex  (cytoplasm)

11715. r_1517_6_rvs_complex_formation
   KLMA 50592 folding => r 1517 6 rvs complex  (cytoplasm)

11716. r_1518_4_fwd_complex_formation
   KLMA 20459 folding => r 1518 4 fwd complex  (cytoplasm)

11717. r_1518_4_rvs_complex_formation
   KLMA 20459 folding => r 1518 4 rvs complex  (cytoplasm)

11718. r_1518_5_fwd_complex_formation
   KLMA 80367 folding => r 1518 5 fwd complex  (cytoplasm)

11719. r_1518_5_rvs_complex_formation
   KLMA 80367 folding => r 1518 5 rvs complex  (cytoplasm)

11720. r_1518_6_fwd_complex_formation
   KLMA 50592 folding => r 1518 6 fwd complex  (cytoplasm)

11721. r_1518_6_rvs_complex_formation
   KLMA 50592 folding => r 1518 6 rvs complex  (cytoplasm)

11722. r_1519_3_fwd_complex_formation
   KLMA 20459 folding => r 1519 3 fwd complex  (cytoplasm)

11723. r_1519_3_rvs_complex_formation
   KLMA 20459 folding => r 1519 3 rvs complex  (cytoplasm)

11724. r_1519_4_fwd_complex_formation
   KLMA 80367 folding => r 1519 4 fwd complex  (cytoplasm)

11725. r_1519_4_rvs_complex_formation
   KLMA 80367 folding => r 1519 4 rvs complex  (cytoplasm)

11726. r_1519_5_fwd_complex_formation
   KLMA 50592 folding => r 1519 5 fwd complex  (cytoplasm)

11727. r_1519_5_rvs_complex_formation
   KLMA 50592 folding => r 1519 5 rvs complex  (cytoplasm)

11728. r_1528_3_fwd_complex_formation
   KLMA 20459 folding => r 1528 3 fwd complex  (cytoplasm)

11729. r_1528_3_rvs_complex_formation
   KLMA 20459 folding => r 1528 3 rvs complex  (cytoplasm)

11730. r_1528_4_fwd_complex_formation
   KLMA 80367 folding => r 1528 4 fwd complex  (cytoplasm)

11731. r_1528_4_rvs_complex_formation
   KLMA 80367 folding => r 1528 4 rvs complex  (cytoplasm)

11732. r_1528_5_fwd_complex_formation
   KLMA 50592 folding => r 1528 5 fwd complex  (cytoplasm)

11733. r_1528_5_rvs_complex_formation
   KLMA 50592 folding => r 1528 5 rvs complex  (cytoplasm)

11734. r_1544_3_fwd_complex_formation
   KLMA 20459 folding => r 1544 3 fwd complex  (cytoplasm)

11735. r_1544_3_rvs_complex_formation
   KLMA 20459 folding => r 1544 3 rvs complex  (cytoplasm)

11736. r_1544_4_fwd_complex_formation
   KLMA 80367 folding => r 1544 4 fwd complex  (cytoplasm)

11737. r_1544_4_rvs_complex_formation
   KLMA 80367 folding => r 1544 4 rvs complex  (cytoplasm)

11738. r_1544_5_fwd_complex_formation
   KLMA 50592 folding => r 1544 5 fwd complex  (cytoplasm)

11739. r_1544_5_rvs_complex_formation
   KLMA 50592 folding => r 1544 5 rvs complex  (cytoplasm)

11740. r_1554_10_fwd_complex_formation
   KLMA 80367 folding => r 1554 10 fwd complex  (cytoplasm)

11741. r_1554_10_rvs_complex_formation
   KLMA 80367 folding => r 1554 10 rvs complex  (cytoplasm)

11742. r_1554_11_fwd_complex_formation
   KLMA 50592 folding => r 1554 11 fwd complex  (cytoplasm)

11743. r_1554_11_rvs_complex_formation
   KLMA 50592 folding => r 1554 11 rvs complex  (cytoplasm)

11744. r_1554_9_fwd_complex_formation
   KLMA 20459 folding => r 1554 9 fwd complex  (cytoplasm)

11745. r_1554_9_rvs_complex_formation
   KLMA 20459 folding => r 1554 9 rvs complex  (cytoplasm)

11746. r_1565_3_fwd_complex_formation
   KLMA 20459 folding => r 1565 3 fwd complex  (cytoplasm)

11747. r_1565_3_rvs_complex_formation
   KLMA 20459 folding => r 1565 3 rvs complex  (cytoplasm)

11748. r_1565_4_fwd_complex_formation
   KLMA 80367 folding => r 1565 4 fwd complex  (cytoplasm)

11749. r_1565_4_rvs_complex_formation
   KLMA 80367 folding => r 1565 4 rvs complex  (cytoplasm)

11750. r_1565_5_fwd_complex_formation
   KLMA 50592 folding => r 1565 5 fwd complex  (cytoplasm)

11751. r_1565_5_rvs_complex_formation
   KLMA 50592 folding => r 1565 5 rvs complex  (cytoplasm)

11752. r_1566_4_fwd_complex_formation
   KLMA 20459 folding => r 1566 4 fwd complex  (cytoplasm)

11753. r_1566_4_rvs_complex_formation
   KLMA 20459 folding => r 1566 4 rvs complex  (cytoplasm)

11754. r_1566_5_fwd_complex_formation
   KLMA 80367 folding => r 1566 5 fwd complex  (cytoplasm)

11755. r_1566_5_rvs_complex_formation
   KLMA 80367 folding => r 1566 5 rvs complex  (cytoplasm)

11756. r_1566_6_fwd_complex_formation
   KLMA 50592 folding => r 1566 6 fwd complex  (cytoplasm)

11757. r_1566_6_rvs_complex_formation
   KLMA 50592 folding => r 1566 6 rvs complex  (cytoplasm)

11758. r_1570_3_fwd_complex_formation
   KLMA 20459 folding => r 1570 3 fwd complex  (cytoplasm)

11759. r_1570_3_rvs_complex_formation
   KLMA 20459 folding => r 1570 3 rvs complex  (cytoplasm)

11760. r_1570_4_fwd_complex_formation
   KLMA 80367 folding => r 1570 4 fwd complex  (cytoplasm)

11761. r_1570_4_rvs_complex_formation
   KLMA 80367 folding => r 1570 4 rvs complex  (cytoplasm)

11762. r_1570_5_fwd_complex_formation
   KLMA 50592 folding => r 1570 5 fwd complex  (cytoplasm)

11763. r_1570_5_rvs_complex_formation
   KLMA 50592 folding => r 1570 5 rvs complex  (cytoplasm)

11764. r_1571_3_fwd_complex_formation
   KLMA 20459 folding => r 1571 3 fwd complex  (cytoplasm)

11765. r_1571_3_rvs_complex_formation
   KLMA 20459 folding => r 1571 3 rvs complex  (cytoplasm)

11766. r_1571_4_fwd_complex_formation
   KLMA 80367 folding => r 1571 4 fwd complex  (cytoplasm)

11767. r_1571_4_rvs_complex_formation
   KLMA 80367 folding => r 1571 4 rvs complex  (cytoplasm)

11768. r_1571_5_fwd_complex_formation
   KLMA 50592 folding => r 1571 5 fwd complex  (cytoplasm)

11769. r_1571_5_rvs_complex_formation
   KLMA 50592 folding => r 1571 5 rvs complex  (cytoplasm)

11770. r_1573_2_fwd_complex_formation
   KLMA 20459 folding => r 1573 2 fwd complex  (cytoplasm)

11771. r_1573_2_rvs_complex_formation
   KLMA 20459 folding => r 1573 2 rvs complex  (cytoplasm)

11772. r_1573_3_fwd_complex_formation
   KLMA 80367 folding => r 1573 3 fwd complex  (cytoplasm)

11773. r_1573_3_rvs_complex_formation
   KLMA 80367 folding => r 1573 3 rvs complex  (cytoplasm)

11774. r_1573_4_fwd_complex_formation
   KLMA 50592 folding => r 1573 4 fwd complex  (cytoplasm)

11775. r_1573_4_rvs_complex_formation
   KLMA 50592 folding => r 1573 4 rvs complex  (cytoplasm)

11776. r_1580_3_fwd_complex_formation
   KLMA 20459 folding => r 1580 3 fwd complex  (cytoplasm)

11777. r_1580_3_rvs_complex_formation
   KLMA 20459 folding => r 1580 3 rvs complex  (cytoplasm)

11778. r_1580_4_fwd_complex_formation
   KLMA 80367 folding => r 1580 4 fwd complex  (cytoplasm)

11779. r_1580_4_rvs_complex_formation
   KLMA 80367 folding => r 1580 4 rvs complex  (cytoplasm)

11780. r_1580_5_fwd_complex_formation
   KLMA 50592 folding => r 1580 5 fwd complex  (cytoplasm)

11781. r_1580_5_rvs_complex_formation
   KLMA 50592 folding => r 1580 5 rvs complex  (cytoplasm)

11782. r_1608_5_fwd_complex_formation
   KLMA 20459 folding => r 1608 5 fwd complex  (cytoplasm)

11783. r_1608_5_rvs_complex_formation
   KLMA 20459 folding => r 1608 5 rvs complex  (cytoplasm)

11784. r_1608_6_fwd_complex_formation
   KLMA 80367 folding => r 1608 6 fwd complex  (cytoplasm)

11785. r_1608_6_rvs_complex_formation
   KLMA 80367 folding => r 1608 6 rvs complex  (cytoplasm)

11786. r_1608_7_fwd_complex_formation
   KLMA 50592 folding => r 1608 7 fwd complex  (cytoplasm)

11787. r_1608_7_rvs_complex_formation
   KLMA 50592 folding => r 1608 7 rvs complex  (cytoplasm)

11788. r_1610_3_fwd_complex_formation
   KLMA 20459 folding => r 1610 3 fwd complex  (cytoplasm)

11789. r_1610_3_rvs_complex_formation
   KLMA 20459 folding => r 1610 3 rvs complex  (cytoplasm)

11790. r_1610_4_fwd_complex_formation
   KLMA 80367 folding => r 1610 4 fwd complex  (cytoplasm)

11791. r_1610_4_rvs_complex_formation
   KLMA 80367 folding => r 1610 4 rvs complex  (cytoplasm)

11792. r_1610_5_fwd_complex_formation
   KLMA 50592 folding => r 1610 5 fwd complex  (cytoplasm)

11793. r_1610_5_rvs_complex_formation
   KLMA 50592 folding => r 1610 5 rvs complex  (cytoplasm)

11794. r_1624_2_fwd_complex_formation
   KLMA 20459 folding => r 1624 2 fwd complex  (cytoplasm)

11795. r_1624_2_rvs_complex_formation
   KLMA 20459 folding => r 1624 2 rvs complex  (cytoplasm)

11796. r_1624_3_fwd_complex_formation
   KLMA 80367 folding => r 1624 3 fwd complex  (cytoplasm)

11797. r_1624_3_rvs_complex_formation
   KLMA 80367 folding => r 1624 3 rvs complex  (cytoplasm)

11798. r_1624_4_fwd_complex_formation
   KLMA 50592 folding => r 1624 4 fwd complex  (cytoplasm)

11799. r_1624_4_rvs_complex_formation
   KLMA 50592 folding => r 1624 4 rvs complex  (cytoplasm)

11800. r_1631_10_fwd_complex_formation
   KLMA 50592 folding => r 1631 10 fwd complex  (cytoplasm)

11801. r_1631_10_rvs_complex_formation
   KLMA 50592 folding => r 1631 10 rvs complex  (cytoplasm)

11802. r_1631_8_fwd_complex_formation
   KLMA 20459 folding => r 1631 8 fwd complex  (cytoplasm)

11803. r_1631_8_rvs_complex_formation
   KLMA 20459 folding => r 1631 8 rvs complex  (cytoplasm)

11804. r_1631_9_fwd_complex_formation
   KLMA 80367 folding => r 1631 9 fwd complex  (cytoplasm)

11805. r_1631_9_rvs_complex_formation
   KLMA 80367 folding => r 1631 9 rvs complex  (cytoplasm)

11806. r_1639_3_fwd_complex_formation
   KLMA 20459 folding => r 1639 3 fwd complex  (cytoplasm)

11807. r_1639_3_rvs_complex_formation
   KLMA 20459 folding => r 1639 3 rvs complex  (cytoplasm)

11808. r_1639_4_fwd_complex_formation
   KLMA 80367 folding => r 1639 4 fwd complex  (cytoplasm)

11809. r_1639_4_rvs_complex_formation
   KLMA 80367 folding => r 1639 4 rvs complex  (cytoplasm)

11810. r_1639_5_fwd_complex_formation
   KLMA 50592 folding => r 1639 5 fwd complex  (cytoplasm)

11811. r_1639_5_rvs_complex_formation
   KLMA 50592 folding => r 1639 5 rvs complex  (cytoplasm)

11812. r_1646_3_fwd_complex_formation
   KLMA 20459 folding => r 1646 3 fwd complex  (cytoplasm)

11813. r_1646_3_rvs_complex_formation
   KLMA 20459 folding => r 1646 3 rvs complex  (cytoplasm)

11814. r_1646_4_fwd_complex_formation
   KLMA 80367 folding => r 1646 4 fwd complex  (cytoplasm)

11815. r_1646_4_rvs_complex_formation
   KLMA 80367 folding => r 1646 4 rvs complex  (cytoplasm)

11816. r_1646_5_fwd_complex_formation
   KLMA 50592 folding => r 1646 5 fwd complex  (cytoplasm)